Organism: Homo sapiens
Category: Metabolite Pathway / Metabolic

Reactions:
1. NADH + Dihydroxyacetone phosphate + Hydrogen Ion => NAD + Glycerol 3-phosphate; catalysed by Glycerol-3-phosphate dehydrogenase [NAD(+)], cytoplasmic (GPD1)
2. Stearoyl-CoA + Glycerol 3-phosphate => Coenzyme A + LPA(18:0/0:0); catalysed by Glycerol-3-phosphate acyltransferase 1, mitochondrial (GPAM)
3. LPA(18:0/0:0) + alpha-Linolenoyl-CoA => Coenzyme A + PA(18:0/18:3(9Z,12Z,15Z)); catalysed by 1-acyl-sn-glycerol-3-phosphate acyltransferase alpha (AGPAT1)
4. PA(18:0/18:3(9Z,12Z,15Z)) + Water => DG(18:0/18:3(9Z,12Z,15Z)/0:0) + Phosphate; catalysed by Phosphatidate phosphatase LPIN1 (LPIN1)
5. Eicosanoyl-CoA + DG(18:0/18:3(9Z,12Z,15Z)/0:0) => Coenzyme A + TG(18:0/18:3(9Z,12Z,15Z)/20:0); catalysed by Diacylglycerol O-acyltransferase 1 (DGAT1)

Linked pathways:
Glycolysis via Dihydroxyacetone phosphate

Proteins:
Glycerol-3-phosphate acyltransferase 1, mitochondrial (GPAM, Q9HCL2); Glycerol-3-phosphate dehydrogenase [NAD(+)], cytoplasmic (GPD1, P21695); 1-acyl-sn-glycerol-3-phosphate acyltransferase alpha (AGPAT1, Q99943); Diacylglycerol O-acyltransferase 1 (DGAT1, O75907); Phosphatidate phosphatase LPIN1 (LPIN1, Q14693)

Metabolites:
Coenzyme A; DG(18:0/18:3(9Z,12Z,15Z)/0:0); Dihydroxyacetone phosphate; Eicosanoyl-CoA; Glycerol 3-phosphate; Hydrogen Ion; LPA(18:0/0:0); NAD; NADH; PA(18:0/18:3(9Z,12Z,15Z)); Phosphate; Stearoyl-CoA; TG(18:0/18:3(9Z,12Z,15Z)/20:0); Water; alpha-Linolenoyl-CoA

Summary:
A triglyceride (TG, triacylglycerol, TAG, or triacylglyceride) is an ester derived from glycerol and three fatty acids. Triglycerides are the main constituents of body fat in humans and other animals, as well as vegetable fat. They are also present in the blood to enable the bidirectional transference of adipose fat and blood glucose from the liver, and are a major component of human skin oils. (Wikipedia) De novo biosynthesis of triglycerides is also known as the phosphatidic acid pathway, and it is mainly associated with the liver and adipose tissue. All membrane-localized enzymes are coloured dark green in the image. First, dihydroxyacetone phosphate (or glycerone phosphate) from glycolysis is used by the cytosolic enzyme glycerol-3-phosphate dehydrogenase [NAD(+)] to synthesize sn-glycerol 3-phosphate. Second, the mitochondrial outer membrane enzyme glycerol-3-phosphate acyltransferase esterifies an acyl-group to the sn-1 position of sn-glycerol 3-phosphate to form 1-acyl-sn-glycerol 3-phosphate (lysophosphatidic acid or LPA). The next three steps are localized to the endoplasmic reticulum membrane. The enzyme 1-acyl-sn-glycerol-3-phosphate acyltransferase converts LPA into phosphatidic acid (1,2-diacyl-sn-glycerol 3-phosphate) by esterifying an acyl-group to the sn-2 position of the glycerol backbone. Next, magnesium-dependent phosphatidate phosphatase catalyzes the conversion of phosphatidic acid into diacylglycerol. Last, the enzyme diacylglycerol O-acyltransferase synthesizes triacylglycerol from diacylglycerol and a fatty acyl-CoA.

References:
PMID 18238778, PMID 21873652, PMID 16214399, PMID 8944226, PMID 24549054, PMID 7772607, PMID 14702039, PMID 17974005

Pathway: De Novo Triacylglycerol Biosynthesis TG(18:0/18:3(9Z,12Z,15Z)/20:0) (SMP0018720, PW019595)